Cofactors, Vitamins, Prosthetic Groups, Pigments in Bacillus subtilis subsp. subtilis str. 168 (part 1 of 3)
Subsystem of Model Exported from COBRA Toolbox (felipeg210303/GEMcompare), a genome-scale metabolic model of Bacillus subtilis subsp. subtilis str. 168. It holds 163 reactions and 172 genes.

1. Porphobilinogen synthase (EC 4.2.1.24) (R00036)
   2 5-Aminolevulinate|5-Amino-4-oxopentanoate|5-Amino-4-oxovaleric acid|5-amino-levulinate -> 2 H2O|Water|HO-|OH-|h2o + H+|h+ + Porphobilinogen|porphobilinogen  (unknown or cytosol or extracellular)
   Genes: hemB [BSU28130]

2. Manganese-dependent inorganic pyrophosphatase (EC 3.6.1.1);Inorganic pyrophospatase PpaX(BSU34970) (E00214)
   H2O|Water|HO-|OH-|h2o + Pyrophosphate|Pyrophosphoric acid|Diphosphate|PPi|diphosphate|pyrophosphate -> 2 H+|h+ + 2 Orthophosphate|Phosphate|Phosphoric acid|Orthophosphoric acid|phosphate|pi  (unknown or cytosol or extracellular)
   Genes: ppaC [BSU40550] or ppaX [BSU34970]

3. Urease alpha subunit (EC 3.5.1.5);Urease beta subunit (EC 3.5.1.5)(BSU36650);Urease gamma subunit (EC 3.5.1.5)(BSU36660) (R00131)
   H2O|Water|HO-|OH-|h2o + 2 H+|h+ + Urea|Carbamide|urea -> CO2|Carbon dioxide|co2 + 2 NH3|Ammonia|Ammonium|NH4+|NH4plus|nh4+  (unknown or cytosol or extracellular)
   Genes: ureC [BSU36640] and ureB [BSU36650] and ureA [BSU36660]

4. Dethiobiotin synthetase (EC 6.3.3.3) (R03182)
   ATP|Adenosine 5'-triphosphate|atp + CO2|Carbon dioxide|co2 + 7,8-Diaminononanoate|7-8-Diaminononanoate|7,8-diaminononanoate -> ADP|Adenosine 5'-diphosphate|adp + Dethiobiotin|Desthiobiotin|dethiobiotin + 3 H+|h+ + Orthophosphate|Phosphate|Phosphoric acid|Orthophosphoric acid|phosphate|pi  (unknown or cytosol or extracellular)
   Genes: bioD [BSU30210]

5. Biotin synthase (EC 2.8.1.6) (rxn08180)
   S-Adenosyl-L-methionine|S-Adenosylmethionine|Acylcarnitine|S-adenosyl-L-methionine|AdoMet|SAM|s-adenosyl-l-methionine + Dethiobiotin|Desthiobiotin|dethiobiotin + Sulfur|S|Sulfur, precipitated -> Biotin|D-Biotin|Vitamin H|Coenzyme R|BIOT|biotin + 5'-Deoxyadenosine + H+|h+ + L-Methionine|Methionine|L-2-Amino-4methylthiobutyric acid|2-Amino-4-(methylthio)butyric acid|L-methionine|methionine|l-methionine  (unknown or cytosol or extracellular)
   Genes: bioB [BSU30200]

6. Coproporphyrinogen III oxidase, oxygen-independent (EC 1.3.99.22);Putative coproporphyrinogen III oxidase of BS hemN-type, oxygen-independent (EC 1.3.99.22), in heat shock gene cluster(BSU25500) (R06895)
   2 S-Adenosyl-L-methionine|S-Adenosylmethionine|Acylcarnitine|S-adenosyl-L-methionine|AdoMet|SAM|s-adenosyl-l-methionine + Coproporphyrinogen III|CoproporphyrinogenIII|coproporphyrinogen iii <-> 2 CO2|Carbon dioxide|co2 + 2 5'-Deoxyadenosine + 2 L-Methionine|Methionine|L-2-Amino-4methylthiobutyric acid|2-Amino-4-(methylthio)butyric acid|L-methionine|methionine|l-methionine + Protoporphyrinogen IX|ProtoporphyrinogenIX  (unknown or cytosol or extracellular)
   Genes: hemN [BSU25500] or hemZ [BSU09840]

7. Uroporphyrinogen III decarboxylase (EC 4.1.1.37) (R03197)
   4 H+|h+ + Uroporphyrinogen III|UroporphyrinogenIII|uroporphyrinogen-iii <-> 4 CO2|Carbon dioxide|co2 + Coproporphyrinogen III|CoproporphyrinogenIII|coproporphyrinogen iii  (unknown or cytosol or extracellular)
   Genes: hemE [BSU10120]

8. Protoporphyrinogen IX oxidase, aerobic (EC 1.3.3.4) (R03222)
   3 Oxygen|O2|o2|dioxygen + 2 Protoporphyrinogen IX|ProtoporphyrinogenIX <-> 6 H2O|Water|HO-|OH-|h2o + 2 Protoporphyrin|Protoporphyrin IX|Porphyrinogen IX|protoporphyrin ix  (unknown or cytosol or extracellular)
   Genes: hemY [BSU10140]

9. Porphobilinogen deaminase (EC 2.5.1.61) (R00084)
   H2O|Water|HO-|OH-|h2o + 4 Porphobilinogen|porphobilinogen -> Hydroxymethylbilane|hydroxymethylbilane + 4 NH3|Ammonia|Ammonium|NH4+|NH4plus|nh4+  (unknown or cytosol or extracellular)
   Genes: hemC [BSU28150]

10. Uroporphyrinogen-III synthase (EC 4.2.1.75);Uroporphyrinogen-III methyltransferase (EC 2.1.1.107)|Uroporphyrinogen-III synthase (EC 4.2.1.75)(BSU03280);uroporphyrinogen-III synthase;porphobilinogenase;uroporphyrinogen isomerase;uroporphyrinogen III cosynthase;URO-synthase;hydroxymethylbilane hydro-lyase (cyclizing)(BSU12230) (R03165)
   Hydroxymethylbilane|hydroxymethylbilane <-> H2O|Water|HO-|OH-|h2o + Uroporphyrinogen III|UroporphyrinogenIII|uroporphyrinogen-iii  (unknown or cytosol or extracellular)
   Genes: hemD [BSU28140] or nasF [BSU03280] or yjjA [BSU12230]

11. 5'-methylthioadenosine nucleosidase (EC 3.2.2.16)|S-adenosylhomocysteine nucleosidase (EC 3.2.2.9) (R00194)
   S-Adenosyl-L-homocysteine|S-Adenosylhomocysteine|S-adenosyl-L-homocysteine|s-adenosyl-homocysteine + H2O|Water|HO-|OH-|h2o <-> Adenine|6-Aminopurine|adenine + S-Ribosyl-L-homocysteine|S-D-Ribosyl-L-homocysteine|Ribose-5-S-homocysteine|S-Ribosylhomocysteine|S-(5-Deoxy-D-ribos-5-yl)-L-homocysteine|S-ribosyl-L-homocysteine|s-d-ribosyl-l-homocysteine  (unknown or cytosol or extracellular)
   Genes: mtnN [BSU27270]

12. Glycine oxidase ThiO (EC 1.4.3.19) (R00366)
   Glycine|Aminoacetic acid|Gly|glycine + H2O|Water|HO-|OH-|h2o + Oxygen|O2|o2|dioxygen -> Glyoxylate|Glyoxalate|Glyoxylic acid|glyoxylate + H2O2|Hydrogen peroxide|Oxydol|Hydrogenperoxide|h2o2 + NH3|Ammonia|Ammonium|NH4+|NH4plus|nh4+  (unknown or cytosol or extracellular)
   Genes: thiO [BSU11670]

13. NAD synthetase (EC 6.3.1.5) (R00189)
   ATP|Adenosine 5'-triphosphate|atp + Deamino-NAD+|Deamido-NAD+|Deamido-NAD|deamido-NAD+|deamido-nad + NH3|Ammonia|Ammonium|NH4+|NH4plus|nh4+ -> AMP|Adenosine 5'-monophosphate|Adenylic acid|Adenylate|5'-AMP|5'-Adenylic acid|5'-Adenosine monophosphate|Adenosine 5'-phosphate|amp + NAD+|NAD|Nicotinamide adenine dinucleotide|DPN|Diphosphopyridine nucleotide|Nadide|Nicotinamideadeninedinucleotide|nad + Pyrophosphate|Pyrophosphoric acid|Diphosphate|PPi|diphosphate|pyrophosphate  (unknown or cytosol or extracellular)
   Genes: nadE [BSU03130]

14. Lipoate-protein ligase A (R07771)
   Apoprotein + Lipoyl-AMP <-> AMP|Adenosine 5'-monophosphate|Adenylic acid|Adenylate|5'-AMP|5'-Adenylic acid|5'-Adenosine monophosphate|Adenosine 5'-phosphate|amp + H+|h+ + Protein N6-(lipoyl)lysine  (unknown or cytosol or extracellular)
   Genes: lipM [BSU24530]

15. 2-succinyl-5-enolpyruvyl-6-hydroxy-3-cyclohexene-1-carboxylic-acid synthase (EC 2.2.1.9) (R00272)
   2-Oxoglutarate|Oxoglutaric acid|2-Ketoglutaric acid|alpha-Ketoglutaric acid|2-oxoglutarate + H+|h+ -> CO2|Carbon dioxide|co2 + Succinate semialdehyde|Succinic semialdehyde|4-Oxobutanoate|succinate semialdehyde  (unknown or cytosol or extracellular)
   Genes: menD [BSU30820]

16. Ferrochelatase, protoheme ferro-lyase (EC 4.99.1.1) (R00310)
   Fe2+|Fe(II)|Ferrous ion|Iron(2+) + Protoporphyrin|Protoporphyrin IX|Porphyrinogen IX|protoporphyrin ix <-> 2 H+|h+ + Heme|Haem|Protoheme|Heme B|Protoheme IX|protoheme  (unknown or cytosol or extracellular)
   Genes: hemH [BSU10130]

17. Ureidoglycolate amidohydrolase (decarboxylating) (R00469)
   H2O|Water|HO-|OH-|h2o + 2 H+|h+ + (-)-Ureidoglycolate|(S)-Ureidoglycolate|Ureidoglycolate|ureidoglycolate|(s)-ureidoglycolate -> CO2|Carbon dioxide|co2 + Glyoxylate|Glyoxalate|Glyoxylic acid|glyoxylate + 2 NH3|Ammonia|Ammonium|NH4+|NH4plus|nh4+  (unknown or cytosol or extracellular)

18. Anthranilate synthase, aminase component (EC 4.1.3.27);Anthranilate synthase, amidotransferase component (EC 4.1.3.27)|Para-aminobenzoate synthase, amidotransferase component (EC 2.6.1.85)(BSU00750) (R00985)
   Chorismate|Chorismic acid|chorismate + NH3|Ammonia|Ammonium|NH4+|NH4plus|nh4+ -> Anthranilate|Anthranilic acid|o-Aminobenzoic acid|Vitamin L1|2-Aminobenzoate|anthranilate|2-aminobenzoate + H2O|Water|HO-|OH-|h2o + H+|h+ + Pyruvate|Pyruvic acid|2-Oxopropanoate|2-Oxopropanoic acid|Pyroracemic acid|pyruvate  (unknown or cytosol or extracellular)
   Genes: trpE [BSU22680] and pabA [BSU00750]

19. 3,4-dihydroxy-2-butanone 4-phosphate synthase|GTP cyclohydrolase II (EC 3.5.4.25) (R00425)
   GTP|Guanosine 5'-triphosphate|gtp + 3 H2O|Water|HO-|OH-|h2o -> 2,5-Diamino-6-(5'-phosphoribosylamino)-4-pyrimidineone|2,5-Diamino-6-hydroxy-4-(5'-phosphoribosylamino)-pyrimidine|2-5-Diamino-6-hydroxy-4--5-phosphoribosylamino-pyrimidine|2,5-Diamino-6-(ribosylamino)-4-(3H)-pyrimidinone 5'-phosphate|2,5-diamino-6-(ribosylamino)-4-(3h)-pyrimidinone 5'-phosphate|2,5-diamino-6-hydroxy-4-(5-phosphoribosylamino)pyrimidine + Formate|Methanoic acid|Formic acid|formate|FORM + H+|h+ + Pyrophosphate|Pyrophosphoric acid|Diphosphate|PPi|diphosphate|pyrophosphate  (unknown or cytosol or extracellular)
   Genes: ribBA [BSU23260]

20. 5-amino-6-(5-phosphoribosylamino)uracil reductase (EC 1.1.1.193)|Diaminohydroxyphosphoribosylaminopyrimidine deaminase (EC 3.5.4.26) (R03459)
   2,5-Diamino-6-(5'-phosphoribosylamino)-4-pyrimidineone|2,5-Diamino-6-hydroxy-4-(5'-phosphoribosylamino)-pyrimidine|2-5-Diamino-6-hydroxy-4--5-phosphoribosylamino-pyrimidine|2,5-Diamino-6-(ribosylamino)-4-(3H)-pyrimidinone 5'-phosphate|2,5-diamino-6-(ribosylamino)-4-(3h)-pyrimidinone 5'-phosphate|2,5-diamino-6-hydroxy-4-(5-phosphoribosylamino)pyrimidine + H2O|Water|HO-|OH-|h2o + H+|h+ -> 5-Amino-6-(5'-phosphoribosylamino)uracil|5-Amino-6-(ribosylamino)-2,4-(1H,3H)-pyrimidinedione 5'-phosphate|5-Amino-6-(5-phosphoribosylamino)uracil|5-Amino-6--5-phosphoribosylaminouracil|5-amino-6-(5-phosphoribosylamino)uracil|5-amino-6-(ribosylamino)-2,4-(1h,3h)-pyrimidinedione 5'-phosphate + NH3|Ammonia|Ammonium|NH4+|NH4plus|nh4+  (unknown or cytosol or extracellular)
   Genes: ribD [BSU23280]

21. 5-amino-6-(5-phosphoribosylamino)uracil reductase (EC 1.1.1.193)|Diaminohydroxyphosphoribosylaminopyrimidine deaminase (EC 3.5.4.26) (R03458)
   5-Amino-6-(5'-phosphoribitylamino)uracil|5-Amino-2,6-dioxy-4-(5'-phosphoribitylamino)pyrimidine|5-Amino-6-(5-phosphoribitylamino)uracil|5-Amino-6--5-phosphoribitylaminouracil|5-amino-6-(5-phosphoribitylamino)uracil|5-amino-2,6-dioxy-4-(5'-phosphoribitylamino)pyrimidine + NADP+|NADP|Nicotinamide adenine dinucleotide phosphate|beta-Nicotinamide adenine dinucleotide phosphate|TPN|Triphosphopyridine nucleotide|Nicotinamide adenine dinucleotide phosphate -|Nicotinamideadeninedinucleotidephosphate|nadp <-> 5-Amino-6-(5'-phosphoribosylamino)uracil|5-Amino-6-(ribosylamino)-2,4-(1H,3H)-pyrimidinedione 5'-phosphate|5-Amino-6-(5-phosphoribosylamino)uracil|5-Amino-6--5-phosphoribosylaminouracil|5-amino-6-(5-phosphoribosylamino)uracil|5-amino-6-(ribosylamino)-2,4-(1h,3h)-pyrimidinedione 5'-phosphate + H+|h+ + NADPH|TPNH|Nicotinamide adenine dinucleotide phosphate - reduced|Nicotinamideadeninedinucleotidephosphate-reduced|nadph  (unknown or cytosol or extracellular)
   Genes: ribD [BSU23280]

22. Aspartate 1-decarboxylase (EC 4.1.1.11) (R00489)
   L-Aspartate|L-Aspartic acid|2-Aminosuccinic acid|L-aspartate|Aspartate|Aspartic acid|aspartate|l-aspartate + H+|h+ -> beta-Alanine|3-Aminopropionic acid|3-Aminopropanoate|beta-alanine + CO2|Carbon dioxide|co2  (unknown or cytosol or extracellular)
   Genes: panD [BSU22410]

23. Pantoate--beta-alanine ligase (EC 6.3.2.1) (R02473)
   beta-Alanine|3-Aminopropionic acid|3-Aminopropanoate|beta-alanine + ATP|Adenosine 5'-triphosphate|atp + (R)-Pantoate|Pantoate|Pantoic acid|R-Pantoate|(R)-pantoate -> AMP|Adenosine 5'-monophosphate|Adenylic acid|Adenylate|5'-AMP|5'-Adenylic acid|5'-Adenosine monophosphate|Adenosine 5'-phosphate|amp + Pantothenate|Pantothenic acid|(R)-Pantothenate|R-Pantothenate|pantothenate|PAN + Pyrophosphate|Pyrophosphoric acid|Diphosphate|PPi|diphosphate|pyrophosphate  (unknown or cytosol or extracellular)
   Genes: panC [BSU22420]

24. Pantothenate kinase type III, CoaX-like (EC 2.7.1.33);Pantothenate kinase (EC 2.7.1.33)(BSU23760) (R03018)
   ATP|Adenosine 5'-triphosphate|atp + Pantothenate|Pantothenic acid|(R)-Pantothenate|R-Pantothenate|pantothenate|PAN -> D-4'-Phosphopantothenate|(R)-4'-Phosphopantothenate|D-4-Phosphopantothenate + ADP|Adenosine 5'-diphosphate|adp  (unknown or cytosol or extracellular)
   Genes: coaA [BSU23760] or coaX [BSU00700]

25. Phosphopantothenoylcysteine decarboxylase (EC 4.1.1.36)|Phosphopantothenoylcysteine synthetase (EC 6.3.2.5) (R04231)
   D-4'-Phosphopantothenate|(R)-4'-Phosphopantothenate|D-4-Phosphopantothenate + CTP|Cytidine 5'-triphosphate|Cytidine triphosphate|ctp + L-Cysteine|L-2-Amino-3-mercaptopropionic acid|L-cysteine|l-cysteine -> (R)-4'-Phosphopantothenoyl-L-cysteine|N-((R)-4-Phosphopantothenoyl)-L-cysteine|N-[(R)-4'-Phosphopantothenoyl]-L-cysteine|N-(-R-4-Phosphopantothenoyl)-L-cysteine + CMP|Cytidine-5'-monophosphate|Cytidylic acid|cmp + Pyrophosphate|Pyrophosphoric acid|Diphosphate|PPi|diphosphate|pyrophosphate  (unknown or cytosol or extracellular)
   Genes: coaBC [BSU15700]

26. Phosphopantothenoylcysteine decarboxylase (EC 4.1.1.36)|Phosphopantothenoylcysteine synthetase (EC 6.3.2.5) (R03269)
   (R)-4'-Phosphopantothenoyl-L-cysteine|N-((R)-4-Phosphopantothenoyl)-L-cysteine|N-[(R)-4'-Phosphopantothenoyl]-L-cysteine|N-(-R-4-Phosphopantothenoyl)-L-cysteine + H+|h+ -> CO2|Carbon dioxide|co2 + Pantetheine 4'-phosphate|4'-Phosphopantetheine|Phosphopantetheine|D-Pantetheine 4'-phosphate|pantetheine 4'-phosphate|Pantetheine4-phosphate  (unknown or cytosol or extracellular)
   Genes: coaBC [BSU15700]

27. Phosphopantetheine adenylyltransferase (EC 2.7.7.3) (R03035)
   ATP|Adenosine 5'-triphosphate|atp + Pantetheine 4'-phosphate|4'-Phosphopantetheine|Phosphopantetheine|D-Pantetheine 4'-phosphate|pantetheine 4'-phosphate|Pantetheine4-phosphate -> Dephospho-CoA|dephospho-CoA|dephospho-coa + Pyrophosphate|Pyrophosphoric acid|Diphosphate|PPi|diphosphate|pyrophosphate  (unknown or cytosol or extracellular)
   Genes: coaD [BSU15020]

28. Dephospho-CoA kinase (EC 2.7.1.24) (R00130)
   ATP|Adenosine 5'-triphosphate|atp + Dephospho-CoA|dephospho-CoA|dephospho-coa -> ADP|Adenosine 5'-diphosphate|adp + CoA|Coenzyme A|CoA-SH|CoenzymeA|coA|coenzyme a  (unknown or cytosol or extracellular)
   Genes: coaE [BSU29060]

29. 3-ketoacyl-CoA thiolase (EC 2.3.1.16)|Acetyl-CoA acetyltransferase (EC 2.3.1.9);3-ketoacyl-CoA thiolase [isoleucine degradation] (EC 2.3.1.16)(BSU24170) (R00238)
   2 Acetyl-CoA|Acetyl coenzyme A|acetyl-coA|acetyl-CoA|acetyl-coa <-> Acetoacetyl-CoA|Acetoacetyl coenzyme A|3-Acetoacetyl-CoA|acetoacetyl-CoA|acetoacetyl-coa + CoA|Coenzyme A|CoA-SH|CoenzymeA|coA|coenzyme a  (unknown or cytosol or extracellular)
   Genes: yhfS [BSU10350] or mmgA [BSU24170] or fadA [BSU32830]

30. holo-[acyl-carrier protein] synthase (EC 2.7.8.7);Acyl carrier protein(BSU15920) (R01625)
   Apo-[acyl-carrier-protein]|apo-ACP|apoprotein [acyl carrier protein] + CoA|Coenzyme A|CoA-SH|CoenzymeA|coA|coenzyme a <-> Acyl-carrier protein|ACP|[Acyl-carrier protein]|Holo-[acyl-carrie-protein]|acyl carrier protein|acylcarrierprotein + Adenosine 3',5'-bisphosphate|PAP|3'-Phosphoadenylate|Phosphoadenosine phosphate|adenosine 3',5'-bisphosphate|Adenosine3-5-bisphosphate  (unknown or cytosol or extracellular)
   Genes: acpS [BSU04620] and acpA [BSU15920]

31. [Acyl-carrier-protein] 4'-pantetheine-phosphohydrolase (R01623)
   Acyl-carrier protein|ACP|[Acyl-carrier protein]|Holo-[acyl-carrie-protein]|acyl carrier protein|acylcarrierprotein + H2O|Water|HO-|OH-|h2o -> Apo-[acyl-carrier-protein]|apo-ACP|apoprotein [acyl carrier protein] + Pantetheine 4'-phosphate|4'-Phosphopantetheine|Phosphopantetheine|D-Pantetheine 4'-phosphate|pantetheine 4'-phosphate|Pantetheine4-phosphate  (unknown or cytosol or extracellular)

32. Dihydrolipoamide acyltransferase component of branched-chain alpha-keto acid dehydrogenase complex (EC 2.3.1.168) (R02662)
   Dihydrolipoamide|Dihydrothioctamide|dihydrolipoamide|Dihydrolipoamide-E|Enzyme N6-(dihydrolipoyl)lysine + 2-Methylpropanoyl-CoA|2-Methylpropionyl-CoA|Isobutyryl-CoA|isobutyryl-CoA <-> CoA|Coenzyme A|CoA-SH|CoenzymeA|coA|coenzyme a + S-(2-Methylpropanoyl)-dihydrolipoamide|S-(2-Methylpropionyl)-dihydrolipoamide|[Dihydrolipoyllysine-residue (2-methylpropanoyl)transferase] S-(2-methylpropanoyl)dihydrolipoyllysine|S-(2-Methylpropanoyl)-dihydrolipoamide-E|S-(2-Methylpropionyl)-dihydrolipoamide-E|Enzyme N6-(S-[2-methylpropanoyl]dihydrolipoyl)lysine  (unknown or cytosol or extracellular)
   Genes: bkdB [BSU24030]

33. Pimeloyl-CoA synthase (EC 6.2.1.14) (R03209)
   ATP|Adenosine 5'-triphosphate|atp + CoA|Coenzyme A|CoA-SH|CoenzymeA|coA|coenzyme a + H+|h+ + 6-Carboxyhexanoate|Pimelate|Pimelic acid|Heptanedioic acid|pimelate -> AMP|Adenosine 5'-monophosphate|Adenylic acid|Adenylate|5'-AMP|5'-Adenylic acid|5'-Adenosine monophosphate|Adenosine 5'-phosphate|amp + 6-Carboxyhexanoyl-CoA|Pimeloyl-CoA|6-carboxyhexanoyl-coa + Pyrophosphate|Pyrophosphoric acid|Diphosphate|PPi|diphosphate|pyrophosphate  (unknown or cytosol or extracellular)
   Genes: bioW [BSU30240]

34. Nicotinate phosphoribosyltransferase (EC 2.4.2.11) (R01724)
   Nicotinate D-ribonucleotide|beta-Nicotinate D-ribonucleotide|Nicotinate ribonucleotide|Nicotinic acid ribonucleotide|NicotinateD-ribonucleotide|nicotinate ribonucleotide + Pyrophosphate|Pyrophosphoric acid|Diphosphate|PPi|diphosphate|pyrophosphate <-> H+|h+ + Nicotinate|Nicotinic acid|Niacin|3-Pyridinecarboxylic acid|nicotinate + 5-Phospho-alpha-D-ribose 1-diphosphate|5-Phosphoribosyl diphosphate|5-Phosphoribosyl 1-pyrophosphate|PRPP|5-Phospho-alpha-D-ribose1-diphosphate|5-phosphoribosyl-1-pyrophosphate|5-phospho-alpha-D-ribose 1-diphosphate|prpp  (unknown or cytosol or extracellular)
   Genes: pncB [BSU31750]

35. Dihydrofolate reductase (EC 1.5.1.3) (R00939)
   NADP+|NADP|Nicotinamide adenine dinucleotide phosphate|beta-Nicotinamide adenine dinucleotide phosphate|TPN|Triphosphopyridine nucleotide|Nicotinamide adenine dinucleotide phosphate -|Nicotinamideadeninedinucleotidephosphate|nadp + Tetrahydrofolate|5,6,7,8-Tetrahydrofolate|Tetrahydrofolic acid|THF|(6S)-Tetrahydrofolate|(6S)-Tetrahydrofolic acid|(6S)-THFA|tetrahydrofolate|5-6-7-8-Tetrahydrofolate|thf <-> Dihydrofolate|Dihydrofolic acid|7,8-Dihydrofolate|7,8-Dihydrofolic acid|7,8-Dihydropteroylglutamate|dihydrofolate|7-8-Dihydrofolate|7,8-dihydrofolate + H+|h+ + NADPH|TPNH|Nicotinamide adenine dinucleotide phosphate - reduced|Nicotinamideadeninedinucleotidephosphate-reduced|nadph  (unknown or cytosol or extracellular)
   Genes: dfrA [BSU21810]

36. Dihydrofolate reductase (EC 1.5.1.3) (R02236)
   Dihydrofolate|Dihydrofolic acid|7,8-Dihydrofolate|7,8-Dihydrofolic acid|7,8-Dihydropteroylglutamate|dihydrofolate|7-8-Dihydrofolate|7,8-dihydrofolate + NADP+|NADP|Nicotinamide adenine dinucleotide phosphate|beta-Nicotinamide adenine dinucleotide phosphate|TPN|Triphosphopyridine nucleotide|Nicotinamide adenine dinucleotide phosphate -|Nicotinamideadeninedinucleotidephosphate|nadp <-> Folate|Pteroylglutamic acid|Folic acid|folate|FOL + H+|h+ + NADPH|TPNH|Nicotinamide adenine dinucleotide phosphate - reduced|Nicotinamideadeninedinucleotidephosphate-reduced|nadph  (unknown or cytosol or extracellular)
   Genes: dfrA [BSU21810]

37. 5,10-methylenetetrahydrofolate reductase (EC 1.5.1.20)|homolog of homocysteine-binding domain (R01224)
   5-Methyltetrahydrofolate|5-methyltetrahydrofolate + NADP+|NADP|Nicotinamide adenine dinucleotide phosphate|beta-Nicotinamide adenine dinucleotide phosphate|TPN|Triphosphopyridine nucleotide|Nicotinamide adenine dinucleotide phosphate -|Nicotinamideadeninedinucleotidephosphate|nadp <-> H+|h+ + 5,10-Methylenetetrahydrofolate|(6R)-5,10-Methylenetetrahydrofolate|5,10-Methylene-THF|5,10-methylenetetrahydrofolate|5-10-Methylenetetrahydrofolate|5,10-methylene-thf + NADPH|TPNH|Nicotinamide adenine dinucleotide phosphate - reduced|Nicotinamideadeninedinucleotidephosphate-reduced|nadph  (unknown or cytosol or extracellular)
   Genes: samT [BSU11010]

38. 2,3-dihydroxybenzoate-AMP ligase (EC 2.7.7.58) (R01504)
   2,3-Dihydroxybenzoate|2,3-Dihydroxybenzoic acid|2,3-dihydroxybenzoate + ATP|Adenosine 5'-triphosphate|atp + H+|h+ -> (2,3-Dihydroxybenzoyl)adenylate + Pyrophosphate|Pyrophosphoric acid|Diphosphate|PPi|diphosphate|pyrophosphate  (unknown or cytosol or extracellular)
   Genes: dhbE [BSU31980]

39. Thiamin-phosphate pyrophosphorylase (EC 2.5.1.3);Thiamin biosynthesis protein ThiC(BSU08790) (R03223)
   2-Methyl-4-amino-5-hydroxymethylpyrimidine diphosphate|4-Amino-2-methyl-5-diphosphomethylpyrimidine|2-Methyl-4-amino-5-hydroxymethylpyrimidinediphosphate|4-amino-2-methyl-5-diphosphomethylpyrimidine + 4-Methyl-5-(2-phosphoethyl)-thiazole|4-Methyl-5-(2-phosphono-oxyethyl)-thiazole|4-Methyl-5--2-phosphoethyl-thiazole|4-methyl-5-(2- phosphoethyl)-thiazole + H+|h+ <-> Pyrophosphate|Pyrophosphoric acid|Diphosphate|PPi|diphosphate|pyrophosphate + Thiamin monophosphate|Thiamine monophosphate|Thiamin phosphate|Thiamine phosphate|TMP|Thiaminmonophosphate|thiamine monophosphate|thiamine-phosphate  (unknown or cytosol or extracellular)
   Genes: thiE [BSU38290] or tenI [BSU11660] or thiC [BSU08790]

40. Thiamine-monophosphate kinase (EC 2.7.4.16) (R00617)
   ATP|Adenosine 5'-triphosphate|atp + Thiamin monophosphate|Thiamine monophosphate|Thiamin phosphate|Thiamine phosphate|TMP|Thiaminmonophosphate|thiamine monophosphate|thiamine-phosphate -> ADP|Adenosine 5'-diphosphate|adp + Thiamin diphosphate|Thiamine diphosphate|Thiamin pyrophosphate|TPP|ThPP|Thiaminediphosphate  (unknown or cytosol or extracellular)
   Genes: thiL [BSU05900]

41. Dihydropteridine reductase (EC 1.5.1.34)|Oxygen-insensitive NAD(P)h nitroreductase (EC 1.-.-.-) (R01794)
   Dihydrobiopterin|6,7-Dihydrobiopterin|Quinoid-dihydrobiopterin|(6R)-6-(L-erythro-1,2-Dihydroxypropyl)-7,8-dihydro-6H-pterin + H+|h+ + NADPH|TPNH|Nicotinamide adenine dinucleotide phosphate - reduced|Nicotinamideadeninedinucleotidephosphate-reduced|nadph <-> NADP+|NADP|Nicotinamide adenine dinucleotide phosphate|beta-Nicotinamide adenine dinucleotide phosphate|TPN|Triphosphopyridine nucleotide|Nicotinamide adenine dinucleotide phosphate -|Nicotinamideadeninedinucleotidephosphate|nadp + Tetrahydrobiopterin|5,6,7,8-Tetrahydrobiopterin|2-Amino-6-(1,2-dihydroxypropyl)-5,6,7,8-tetrahydoro-4(1H)- pteridinone  (unknown or cytosol or extracellular)
   Genes: ydgI [BSU05660] or hypO [BSU07830] or ydfN [BSU05480] or noxC [BSU19550]

42. 2-dehydropantoate 2-reductase (EC 1.1.1.169) (R02472)
   NADP+|NADP|Nicotinamide adenine dinucleotide phosphate|beta-Nicotinamide adenine dinucleotide phosphate|TPN|Triphosphopyridine nucleotide|Nicotinamide adenine dinucleotide phosphate -|Nicotinamideadeninedinucleotidephosphate|nadp + (R)-Pantoate|Pantoate|Pantoic acid|R-Pantoate|(R)-pantoate <-> 2-Dehydropantoate|2-dehydropantoate + H+|h+ + NADPH|TPNH|Nicotinamide adenine dinucleotide phosphate - reduced|Nicotinamideadeninedinucleotidephosphate-reduced|nadph  (unknown or cytosol or extracellular)
   Genes: panE [BSU15110] or panE [BSU14440]

43. 3-methyl-2-oxobutanoate hydroxymethyltransferase (EC 2.1.2.11) (R01226)
   3-Methyl-2-oxobutanoic acid|3-Methyl-2-oxobutyric acid|3-Methyl-2-oxobutanoate|2-Oxo-3-methylbutanoate|2-Oxoisovalerate|2-Oxoisopentanoate|alpha-Ketovaline|2-Ketovaline|2-Keto-3-methylbutyric acid|3-methyl-2-oxobutanoate|3MOB|2-keto-isovalerate + H2O|Water|HO-|OH-|h2o + 5,10-Methylenetetrahydrofolate|(6R)-5,10-Methylenetetrahydrofolate|5,10-Methylene-THF|5,10-methylenetetrahydrofolate|5-10-Methylenetetrahydrofolate|5,10-methylene-thf <-> 2-Dehydropantoate|2-dehydropantoate + Tetrahydrofolate|5,6,7,8-Tetrahydrofolate|Tetrahydrofolic acid|THF|(6S)-Tetrahydrofolate|(6S)-Tetrahydrofolic acid|(6S)-THFA|tetrahydrofolate|5-6-7-8-Tetrahydrofolate|thf  (unknown or cytosol or extracellular)
   Genes: panB [BSU22430]

44. Dihydrofolate synthase (EC 6.3.2.12)|Folylpolyglutamate synthase (EC 6.3.2.17) (R00942)
   ATP|Adenosine 5'-triphosphate|atp + L-Glutamate|L-Glutamic acid|L-Glutaminic acid|L-glutamate|GLU|Glutamate|l-glutamate|Glutaminic acid|2-Aminoglutaric acid|glutamate|DL-Glutamate|DL-Glutaminic acid + Tetrahydrofolate|5,6,7,8-Tetrahydrofolate|Tetrahydrofolic acid|THF|(6S)-Tetrahydrofolate|(6S)-Tetrahydrofolic acid|(6S)-THFA|tetrahydrofolate|5-6-7-8-Tetrahydrofolate|thf -> ADP|Adenosine 5'-diphosphate|adp + H+|h+ + Orthophosphate|Phosphate|Phosphoric acid|Orthophosphoric acid|phosphate|pi + Tetrahydrofolyl-[Glu](2)|THF-L-glutamate  (unknown or cytosol or extracellular)
   Genes: folC [BSU28080]

45. Dihydroorotase (EC 3.5.2.3) (R01993)
   (S)-Dihydroorotate|(S)-4,5-Dihydroorotate|L-Dihydroorotate|L-Dihydroorotic acid|Dihydro-L-orotic acid|S-Dihydroorotate|(S)-dihydroorotate + H2O|Water|HO-|OH-|h2o <-> N-Carbamoyl-L-aspartate|N-carbamoyl-L-aspartate + H+|h+  (unknown or cytosol or extracellular)
   Genes: pyrC [BSU15500]

46. Thiaminase II (EC 3.5.99.2) (R02133)
   H2O|Water|HO-|OH-|h2o + Thiamin|Thiamine|Vitamin B1|Aneurin|Antiberiberi factor|thiamine|THI <-> 4-Amino-5-hydroxymethyl-2-methylpyrimidine|Toxopyrimidine|4-Amino-2-methyl-5-pyrimidinemethanol + 5-(2-Hydroxyethyl)-4-methylthiazole|4-Methyl-5-(2'-hydroxyethyl)-thiazole|4-Methyl-5-(2-hydroxyethyl)-thiazole|4-Methyl-5--2-hydroxyethyl-thiazole|4-methyl-5-(2-hydroxyethyl)-thiazole + H+|h+  (unknown or cytosol or extracellular)
   Genes: tenA [BSU11650]

47. hydroxyethylthiazole kinase (EC 2.7.1.50) (R04448)
   5-(2-Hydroxyethyl)-4-methylthiazole|4-Methyl-5-(2'-hydroxyethyl)-thiazole|4-Methyl-5-(2-hydroxyethyl)-thiazole|4-Methyl-5--2-hydroxyethyl-thiazole|4-methyl-5-(2-hydroxyethyl)-thiazole + ATP|Adenosine 5'-triphosphate|atp -> 4-Methyl-5-(2-phosphoethyl)-thiazole|4-Methyl-5-(2-phosphono-oxyethyl)-thiazole|4-Methyl-5--2-phosphoethyl-thiazole|4-methyl-5-(2- phosphoethyl)-thiazole + ADP|Adenosine 5'-diphosphate|adp  (unknown or cytosol or extracellular)
   Genes: thiM [BSU38300]

48. Sirohydrochlorin ferrochelatase (EC 4.99.1.4) (R02864)
   2 H+|h+ + Siroheme|siroheme <-> Fe2+|Fe(II)|Ferrous ion|Iron(2+) + Sirohydrochlorin|sirohydrochlorin  (unknown or cytosol or extracellular)
   Genes: sirB [BSU15620]

49. Precorrin-2 oxidase (EC 1.3.1.76)|Siroheme synthase (R03947)
   Precorrin 2|Dihydrosirohydrochlorin|dihydrosirohydrochlorin + NAD+|NAD|Nicotinamide adenine dinucleotide|DPN|Diphosphopyridine nucleotide|Nadide|Nicotinamideadeninedinucleotide|nad <-> H+|h+ + NADH|DPNH|Nicotinamide adenine dinucleotide - reduced|Nicotinamideadeninedinucleotide-reduced|nadh + Sirohydrochlorin|sirohydrochlorin  (unknown or cytosol or extracellular)
   Genes: sirC [BSU15630]

50. cephalosporin C deacetylase (R03062)
   Cephalosporin C + H2O|Water|HO-|OH-|h2o <-> Acetate|Acetic acid|Ethanoic acid|Glacial acetic acid|acetate|ACET + Deacetylcephalosporin C + H+|h+  (unknown or cytosol or extracellular)
   Genes: cah [BSU03180]

51. Uroporphyrinogen-III methyltransferase (EC 2.1.1.107);Uroporphyrinogen-III methyltransferase (EC 2.1.1.107)|Uroporphyrinogen-III synthase (EC 4.2.1.75)(BSU03280) (R03194)
   2 S-Adenosyl-L-methionine|S-Adenosylmethionine|Acylcarnitine|S-adenosyl-L-methionine|AdoMet|SAM|s-adenosyl-l-methionine + Uroporphyrinogen III|UroporphyrinogenIII|uroporphyrinogen-iii <-> 2 S-Adenosyl-L-homocysteine|S-Adenosylhomocysteine|S-adenosyl-L-homocysteine|s-adenosyl-homocysteine + Precorrin 2|Dihydrosirohydrochlorin|dihydrosirohydrochlorin + 2 H+|h+  (unknown or cytosol or extracellular)
   Genes: nasF [BSU03280] or sumT [BSU15610]

52. Quinolinate phosphoribosyltransferase [decarboxylating] (EC 2.4.2.19) (R03348)
   2 H+|h+ + 5-Phospho-alpha-D-ribose 1-diphosphate|5-Phosphoribosyl diphosphate|5-Phosphoribosyl 1-pyrophosphate|PRPP|5-Phospho-alpha-D-ribose1-diphosphate|5-phosphoribosyl-1-pyrophosphate|5-phospho-alpha-D-ribose 1-diphosphate|prpp + Pyridine-2,3-dicarboxylate|Quinolinic acid|Quinolinate|2,3-Pyridinedicarboxylic acid|quinolinate -> CO2|Carbon dioxide|co2 + Nicotinate D-ribonucleotide|beta-Nicotinate D-ribonucleotide|Nicotinate ribonucleotide|Nicotinic acid ribonucleotide|NicotinateD-ribonucleotide|nicotinate ribonucleotide + Pyrophosphate|Pyrophosphoric acid|Diphosphate|PPi|diphosphate|pyrophosphate  (unknown or cytosol or extracellular)
   Genes: nadC [BSU27860]

53. Nicotinate-nucleotide adenylyltransferase (EC 2.7.7.18) (R03005)
   ATP|Adenosine 5'-triphosphate|atp + Nicotinate D-ribonucleotide|beta-Nicotinate D-ribonucleotide|Nicotinate ribonucleotide|Nicotinic acid ribonucleotide|NicotinateD-ribonucleotide|nicotinate ribonucleotide -> Deamino-NAD+|Deamido-NAD+|Deamido-NAD|deamido-NAD+|deamido-nad + Pyrophosphate|Pyrophosphoric acid|Diphosphate|PPi|diphosphate|pyrophosphate  (unknown or cytosol or extracellular)
   Genes: nadD [BSU25640]

54. NADH:protein-disulfide oxidoreductase (R03913)
   NAD+|NAD|Nicotinamide adenine dinucleotide|DPN|Diphosphopyridine nucleotide|Nadide|Nicotinamideadeninedinucleotide|nad + Protein dithiol <-> H+|h+ + NADH|DPNH|Nicotinamide adenine dinucleotide - reduced|Nicotinamideadeninedinucleotide-reduced|nadh + Protein disulfide  (unknown or cytosol or extracellular)

55. NADPH:protein-disulfide oxidoreductase (R03914)
   NADP+|NADP|Nicotinamide adenine dinucleotide phosphate|beta-Nicotinamide adenine dinucleotide phosphate|TPN|Triphosphopyridine nucleotide|Nicotinamide adenine dinucleotide phosphate -|Nicotinamideadeninedinucleotidephosphate|nadp + Protein dithiol <-> H+|h+ + NADPH|TPNH|Nicotinamide adenine dinucleotide phosphate - reduced|Nicotinamideadeninedinucleotidephosphate-reduced|nadph + Protein disulfide  (unknown or cytosol or extracellular)

56. O-succinylbenzoic acid--CoA ligase (EC 6.2.1.26) (R04030)
   ATP|Adenosine 5'-triphosphate|atp + CoA|Coenzyme A|CoA-SH|CoenzymeA|coA|coenzyme a + H+|h+ + 2-Succinylbenzoate|o-Succinylbenzoate|Succinylbenzoate|2-succinylbenzoate -> AMP|Adenosine 5'-monophosphate|Adenylic acid|Adenylate|5'-AMP|5'-Adenylic acid|5'-Adenosine monophosphate|Adenosine 5'-phosphate|amp + Pyrophosphate|Pyrophosphoric acid|Diphosphate|PPi|diphosphate|pyrophosphate + 2-Succinylbenzoyl-CoA|o-Succinylbenzoyl-CoA|Succinylbenzoyl-CoA|O-Succinylbenzoyl-CoA|2-succinylbenzoyl-CoA  (unknown or cytosol or extracellular)
   Genes: menE [BSU30790]